SRR9222072.asm1 (Gibbons-Lab/2021_microbiome_course_data): Transport, Outer Membrane
Organism: an organism or community that the file does not name
33 reactions.
The model file names no subsystems; reactions are grouped by the subsystem or pathway that their identifiers have in BiGG, VMH, KEGG or MetaCyc, so a group may be only a fragment of its pathway.

- 1,4-alpha-D-glucan [extracellular space] -> 1,4-alpha-D-glucan [periplasm]. 1,4-alpha-D-glucan transport via diffusion (extracellular to periplasm) irreversible (EC 2.4.1.161), no gene assigned.
- 2,5-diketo-D-gluconate [extracellular space] <-> 2,5-diketo-D-gluconate [periplasm]. 2 5 diketo D gluconate transport via diffusion  extracellular to periplasm, no gene assigned.
- 4-aminobenzoyl-glutamate [extracellular space] <-> 4-aminobenzoyl-glutamate [periplasm]. P-aminobenzoyl glutamate transport via diffusion (extracellular to periplasm), no gene assigned.
- (2R,4S)-2-methyl-2,3,3,4-tetrahydroxytetrahydrofuran [extracellular space] <-> (2R,4S)-2-methyl-2,3,3,4-tetrahydroxytetrahydrofuran [periplasm]. Ai2 transport, outer membrane, no gene assigned.
- L alaninylhistidine [extracellular space] <-> L alaninylhistidine [periplasm]. L Alaninylhistidine transport via diffusion  extracellular to periplasm, no gene assigned.
- L alaninylleucine [extracellular space] <-> L alaninylleucine [periplasm]. L Alaninylleucine transport via diffusion  extracellular to periplasm, no gene assigned.
- L alaninylthreonine [extracellular space] <-> L alaninylthreonine [periplasm]. L Alaninylthreonine transport via diffusion  extracellular to periplasm, no gene assigned.
- L alaninyltryptophan [extracellular space] <-> L alaninyltryptophan [periplasm]. L Alaninyltryptophan transport via diffusion  extracellular to periplasm, no gene assigned.
- Benzoate [extracellular space] <-> Benzoate [periplasm]. Benzoate transport via diffusion (extracellular to periplasm), no gene assigned.
- L-Carnosine [extracellular space] <-> L-Carnosine [periplasm]. L Carnosine transport via diffusion  extracellular to periplasm, no gene assigned.
- Carbon monoxide [extracellular space] <-> Carbon monoxide [periplasm]. Co transport via diffusion (extracellular to periplasm), spontaneous (no gene).
- Creatine cytosol [extracellular space] <-> Creatine cytosol [periplasm]. Creatine transport via diffusion  extracellular to periplasm, no gene assigned.
- FAD [periplasm] <-> FAD [extracellular space]. FAD transport, outer membrane, no gene assigned.
- Fe(III)dicitrate [extracellular space] + H+ [periplasm] -> Fe(III)dicitrate [periplasm] + H+ [cytosol]. Ferric-dicitrate transport via ton system (extracellular), no gene assigned.
- Fe-enterobactin [extracellular space] + H+ [periplasm] -> Fe-enterobactin [periplasm] + H+ [cytosol]. Fe-enterobactin transport via ton system (extracellular), no gene assigned.
- FMN C17H19N4O9P [periplasm] <-> FMN C17H19N4O9P [extracellular space]. FMN transport, outer membrane, no gene assigned.
- L glycinylglutamine [extracellular space] <-> L glycinylglutamine [periplasm]. L Glycinylglutamine transport via diffusion  extracellular to periplasm, no gene assigned.
- L glycinylglutamate [extracellular space] <-> L glycinylglutamate [periplasm]. L Histidinylglycine transport via diffusion  extracellular to periplasm, no gene assigned.
- Glycylglycine [extracellular space] <-> Glycylglycine [periplasm]. L Glycinylglycine transport via diffusion  extracellular to periplasm, no gene assigned.
- L Glycinylmethionine [extracellular space] <-> L Glycinylmethionine [periplasm]. L Glycinylmethionine transport via diffusion  extracellular to periplasm, no gene assigned.
- Glycylphenylalanine [extracellular space] <-> Glycylphenylalanine [periplasm]. L GlyPhe transport via diffusion  extracellular to periplasm, no gene assigned.
- L glycinylserine [extracellular space] <-> L glycinylserine [periplasm]. L Glycinylserine transport via diffusion  extracellular to periplasm, no gene assigned.
- Bicarbonate [extracellular space] <-> Bicarbonate [periplasm]. Bicarbonate transport via diffusion (extracellular to periplasm), no gene assigned.
- L histidinylglycine [extracellular space] <-> L histidinylglycine [periplasm]. L Histidinylglycine transport via diffusion  extracellular to periplasm, no gene assigned.
- L histidinylhistidine [extracellular space] <-> L histidinylhistidine [periplasm]. L Histidinylhistidine transport via diffusion  extracellular to periplasm, no gene assigned.
- Indole 3 acetate [periplasm] <-> Indole 3 acetate [extracellular space]. Indole 3 acetate transport  exterior, no gene assigned.
- Leucylleucine [extracellular space] <-> Leucylleucine [periplasm]. Leucylleucine transport via diffusion  extracellular to periplasm, no gene assigned.
- Maltose [extracellular space] -> Maltose [periplasm]. MaltoseMaltotriose transport via diffusion (extracellular to periplasm) irreversible, no gene assigned.
- 5-Methylcytosine [extracellular space] <-> 5-Methylcytosine [periplasm]. Cytosine transport in via diffusion, no gene assigned.
- Nitrogen [extracellular space] <-> Nitrogen [periplasm]. Nitrogen exchange, diffusion (extra-organism to periplasm), no gene assigned.
- H+ [periplasm] + Salmochelin-S4-Fe-III [extracellular space] -> H+ [cytosol] + Salmochelin-S4-Fe-III [periplasm]. Salmochelin S4 Fe III transport via ton system extracellular, no gene assigned.
- 2 4 6 Trinitrotoluene [extracellular space] -> 2 4 6 Trinitrotoluene [periplasm]. Trinitrotoluene transport via diffusion  extracellular to periplasm  irreversible, no gene assigned.
- Uridine [extracellular space] <-> Uridine [periplasm]. Uridine transport via diffusion (extracellular to periplasm), no gene assigned.